Cardiolipin Biosynthesis CL(16:1(9Z)/14:0/20:2(11Z,14Z)/16:1(9Z)) (SMP0209438)

Organism: Homo sapiens
Category: Metabolite Pathway / Metabolic

Description:
Cardiolipin (CL) is an important component of the inner mitochondrial membrane where it constitutes about 20% of the total lipid composition. It is essential for the optimal function of numerous enzymes that are involved in mitochondrial energy metabolism (Wikipedia). Cardiolipin biosynthesis occurs mainly in the mitochondria, but there also exists an alternative synthesis route for CDP-diacylglycerol that takes place in the endoplasmic reticulum. This second route may supplement this pathway. All membrane-localized enzymes are coloured dark green in the image. First, dihydroxyacetone phosphate (or glycerone phosphate) from glycolysis is used by the cytosolic enzyme glycerol-3-phosphate dehydrogenase [NAD(+)] to synthesize sn-glycerol 3-phosphate. Second, the mitochondrial outer membrane enzyme glycerol-3-phosphate acyltransferase esterifies an acyl-group to the sn-1 position of sn-glycerol 3-phosphate to form 1-acyl-sn-glycerol 3-phosphate (lysophosphatidic acid or LPA). Third, the enzyme 1-acyl-sn-glycerol-3-phosphate acyltransferase converts LPA into phosphatidic acid (PA or 1,2-diacyl-sn-glycerol 3-phosphate) by esterifying an acyl-group to the sn-2 position of the glycerol backbone. PA is then transferred to the inner mitochondrial membrane to continue cardiolipin synthesis. Fourth, magnesium-dependent phosphatidate cytidylyltransferase catalyzes the conversion of PA into CDP-diacylglycerol. Fifth, CDP-diacylglycerol--glycerol-3-phosphate 3-phosphatidyltransferase synthesizes phosphatidylglycerophosphate (PGP). Sixth, phosphatidylglycerophosphatase and protein-tyrosine phosphatase dephosphorylates PGP to form phosphatidylglycerol (PG). Last, cardiolipin synthase catalyzes the synthesis of cardiolipin by transferring a phosphatidyl group from a second CDP-diacylglycerol to PG. It requires a divalent metal cation cofactor.

Proteins:
Glycerol-3-phosphate dehydrogenase [NAD(+)], cytoplasmic (GPD1, P21695); 1-Acyl-sn-glycerol-3-phosphate acyltransferase epsilon (AGPAT5, Q9NUQ2); Phosphatidate cytidylyltransferase 2 (CDS2, O95674); CDP-diacylglycerol--glycerol-3-phosphate 3-phosphatidyltransferase, mitochondrial (PGS1, Q32NB8); Phosphatidylglycerophosphatase and protein-tyrosine phosphatase 1 (PTPMT1, Q8WUK0); Cardiolipin synthase (CRLS1, Q9UJA2); Glycerol-3-phosphate acyltransferase

Genes in the diagram:
GPAM

Metabolites:
CDP-DG(16:1(9Z)/14:0); Coenzyme A; Cytidine monophosphate; Cytidine triphosphate; Dihydroxyacetone phosphate; Glycerol 3-phosphate; Hydrogen Ion; LysoPA(16:1(9Z)/0:0); NAD; NADH; PA(16:1(9Z)/14:0); PG(16:0/16:0); PGP(16:1(9Z)/14:0); Phosphate; Pyrophosphate; Tetradecanoyl-CoA ; Water

Reactions among these elements:
1. Dihydroxyacetone phosphate + NADH => Glycerol 3-phosphate + NAD; catalysed by Glycerol-3-phosphate dehydrogenase [NAD(+)], cytoplasmic (GPD1)

References:
PMID 16678169, PMID 21173190, PMID 22409430, PMID 18238778, PMID 16460752, PMID 24549054, PMID 7772607, PMID 14702039, PMID 17974005